One subsystem of Path2Models BMID000000140955, a genome-scale metabolic model of Leptotrichia buccalis (strain ATCC 14201 / DSM 1135 / JCM 12969 / NCTC 10249): 9 reactions and 16 genes.
The model assigns no subsystems; reactions are grouped by the KEGG pathway of their KEGG reaction, so a group may be only a fragment of its pathway. Arrows are two-way because the pipeline did not curate directions.

reaction | equation | compartment | EC | gene rule | PMID
acetyl-CoA:acetoacetyl-CoA C-acetyltransferase (thioester-hydrolysing, carboxymethyl-forming) | H(+) + CoA + (3S)-3-hydroxy-3-methylglutaryl-CoA(5-) <-> acetoacetyl-CoA(4-) + H2O + acetyl-CoA(4-) | intracellular | 2.3.3.10, 4.1.3.5 | Lebu_0852 | -
Acetyl-CoA:formate C-acetyltransferase | CoA + pyruvate <-> acetyl-CoA(4-) + formate | intracellular | 1.97.1.4, 2.3.1.54 | Lebu_1913 or Lebu_1948 or Lebu_0541 or Lebu_0542 or Lebu_0543 or Lebu_0545 or MetaCyc_GHCR_1952_MONOMER or MetaCyc_GHCR_1988_MONOMER | -
pyruvate:ferredoxin 2-oxidoreductase (CoA-acetylating) | H(+) + CO(2) + reduced ferredoxin + acetyl-CoA(4-) <-> CoA + oxidized ferredoxin + pyruvate | intracellular | 1.2.7.-, 1.2.7.1 | Lebu_0541 or Lebu_0542 or Lebu_0543 or Lebu_0545 or Lebu_1913 or Lebu_1948 or Lebu_0381 or MetaCyc_GHCR_398_MONOMER | -
pyruvate:pyruvate acetaldehydetransferase (decarboxylating) | H(+) + 2 pyruvate <-> CO(2) + 2-acetyllactate | intracellular | 2.2.1.6, 4.1.3.18 | Lebu_1756 or Lebu_1757 or MetaCyc_GHCR_1784_MONOMER or MetaCyc_GHCR_1785_MONOMER | -
Butanoyl-CoA:(acceptor) 2,3-oxidoreductase | H(+) + NADH(2-) + crotonoyl-CoA(4-) <-> butanoyl-CoA + NAD(+) | intracellular | 1.3.1.44, 1.3.8.1, 1.3.99.2 | - | -
butanal:NAD+ oxidoreductase (CoA-acylating) | H(+) + NADH(2-) + butanoyl-CoA <-> butanal + CoA + NAD(+) | intracellular | 1.2.1.10, 1.2.1.57 | Lebu_2076 | -
R03545 | H(+) + butanal + NADPH <-> butan-1-ol + NADP(+) | intracellular | 1.1.1.- | - | -
R03544 | H(+) + NADH(2-) + butanal <-> butan-1-ol + NAD(+) | intracellular | 1.1.1.- | - | -
butanal:NADP+ oxidoreductase (CoA-acylating) | H(+) + butanoyl-CoA + NADPH <-> butanal + CoA + NADP(+) | intracellular | 1.2.1.10, 1.2.1.57 | - | -

Subsystem: Butanoate metabolism